One subsystem of 997879.7 (emmamglass/PATHGENN), a genome-scale metabolic model of Bacteroides fragilis CL03T12C07: 12 reactions and 13 genes.
The model file names no subsystems; reactions are grouped by the subsystem or pathway that their identifiers have in BiGG, VMH, KEGG or MetaCyc, so a group may be only a fragment of its pathway.
The model names genes by KEGG entries, such as erm:EYR00_04730. These are probably homologs, not this organism's own genes.

1. 5-amino-6-(5-phosphoribitylamino)uracil phosphatase, EC 3.1.3.-, 3.1.3.104
   5-Amino-6--5-phosphoribitylaminouracil + H2O => Phosphate + 4--1-D-Ribitylamino-5-aminouracil  (cytosol)
   Genes: erm:EYR00_04730 or plv:ERIC2_c29870 or vig:BKP57_17365

2. 5-amino-6-(D-ribitylamino)uracil butanedionetransferase, EC 2.5.1.78
   4--1-D-Ribitylamino-5-aminouracil + 3-4-dihydroxy-2-butanone4-phosphate => 6-7-Dimethyl-8--1-D-ribityllumazine + 2 H2O + Phosphate + H+  (cytosol)
   Genes: bfs:BF9343_0837

3. 6,7-Dimethyl-8-(1-D-ribityl)lumazine:6,7-dimethyl-8-(1-D-ribityl), EC 2.5.1.9
   H+ + 2 6-7-Dimethyl-8--1-D-ribityllumazine => Riboflavin + 4--1-D-Ribitylamino-5-aminouracil  (cytosol)
   Genes: bfr:BF2752

4. ATP:riboflavin 5'-phosphotransferase, EC 2.7.1.26
   Riboflavin + ATP <=> FMN + ADP  (cytosol)
   Genes: sbr:SY1_23010 or bfs:BF9343_4040

5. ATP:FMN adenylyltransferase, EC 2.7.7.2
   ATP + FMN => FAD + PPi  (cytosol)
   Genes: sbr:SY1_23010 or bfs:BF9343_4040

6. Fmn Hydrolase, EC 3.1.3.-, 3.1.3.102, 3.1.3.2
   H2O + FMN => Phosphate + H+ + Riboflavin  (cytosol)
   Genes: erm:EYR00_04730 or ale:AV939_07245

7. 5-Amino-6-(5-Phosphoribitylamino)Uracil:Nadp+ 1'-Oxidoreductase, EC 1.1.1.193
   NADP + 5-Amino-6--5-phosphoribitylaminouracil <=> NADPH + H+ + 5-Amino-6--5-phosphoribosylaminouracil  (cytosol)
   Genes: sphs:ETR14_10920 or bfb:VU15_01770

8. 3,4-Dihydroxy-2-butanone 4-phosphate synthase, EC 4.1.99.12
   D-Ribulose5-phosphate => Formate + H+ + 3-4-dihydroxy-2-butanone4-phosphate  (cytosol)
   Genes: bfr:BF0594 or bfs:BF9343_1005

9. GTP 7,8-8,9-dihydrolase (diphosphate-forming), EC 3.5.4.25
   3 H2O + GTP => PPi + Formate + 3 H+ + 2,5-Diamino-6-(5'-phosphoribosylamino)-4-pyrimidineone  (cytosol)
   Genes: bfr:BF0594 or bfs:BF9343_1005

10. 2,5-Diamino-6-hydroxy-4-(5-phosphoribosylamino)-pyrimidine 2-aminohydrolase, EC 3.5.4.26
   2,5-Diamino-6-(5'-phosphoribosylamino)-4-pyrimidineone + H2O + H+ => 5-Amino-6--5-phosphoribosylaminouracil + NH3  (cytosol)
   Genes: sphs:ETR14_10920 or bfb:VU15_01770

11. 2,5-Diamino-6-(5-Phospho-D-Ribitylamino)Pyrimidin-4(3H)-One:Nad+ 1'-Oxidoreductase, EC 1.1.1.302
   NADH + H+ + 2,5-Diamino-6-(5'-phosphoribosylamino)-4-pyrimidineone <=> 2,5-diamino-6-ribitylamino-4(3H)-pyrimidinone 5'-phosphate + NAD  (cytosol)
   Genes: lrr:N134_10140

12. 2,5-Diamino-6-(5-Phospho-D-Ribitylamino)Pyrimidin-4(3H)-One:Nadp+ 1'-Oxidoreductase, EC 1.1.1.302
   NADPH + H+ + 2,5-Diamino-6-(5'-phosphoribosylamino)-4-pyrimidineone <=> NADP + 2,5-diamino-6-ribitylamino-4(3H)-pyrimidinone 5'-phosphate  (cytosol)
   Genes: lrr:N134_10140

Genes: bfs:BF9343_0837, sbr:SY1_23010, bfs:BF9343_4040, erm:EYR00_04730, plv:ERIC2_c29870, vig:BKP57_17365, ale:AV939_07245, sphs:ETR14_10920, bfb:VU15_01770, bfr:BF0594, bfs:BF9343_1005, lrr:N134_10140, bfr:BF2752

Subsystem: Riboflavin metabolism